Terpenoid backbone biosynthesis in [Eubacterium] ramulus 2 (metagenomic species pangenome msp_0464)
Subsystem of Gut microbiome atlas model msp_0464, a genome-scale metabolic model of [Eubacterium] ramulus 2 (metagenomic species pangenome msp_0464). It holds 16 reactions.
The model file names no subsystems; reactions are grouped by the subsystem or pathway that their identifiers have in BiGG, VMH, KEGG or MetaCyc, so a group may be only a fragment of its pathway.

1. (R)-Mevalonate:NAD+ oxidoreductase (CoA-acetylating), EC 1.1.1.88
   2 NAD + CoA + Mevalonic acid <=> 2 NADH + 2 H+ + HMG-CoA  (cytosol)

2. ATP:(R)-5-phosphomevalonate phosphotransferase, EC 2.7.4.2
   ATP + 5-phosphomevalonate <=> ADP + 5-diphosphomevalonate  (cytosol)

3. ATP:(R)-5-diphosphomevalonate carboxy-lyase (dehydrating), EC 4.1.1.33
   ATP + 5-diphosphomevalonate => ADP + Phosphate + CO2 + Isopentenyldiphosphate  (cytosol)

4. Isopentenyl-diphosphate delta3-delta2-isomerase, EC 5.3.3.2
   Isopentenyldiphosphate <=> DMAPP  (cytosol)

5. Dimethylallyl-diphosphate:isopentenyl-diphosphate, EC 2.5.1.1, 2.5.1.10, 2.5.1.29
   Isopentenyldiphosphate + DMAPP => PPi + Geranyldiphosphate  (cytosol)

6. Geranyl-diphosphate:isopentenyl-diphosphate geranyltrans-transferase, EC 2.5.1.1, 2.5.1.10, 2.5.1.29
   Isopentenyldiphosphate + Geranyldiphosphate => PPi + Farnesyldiphosphate  (cytosol)

7. trans,trans-Farnesyl-diphosphate:isopentenyl-diphosphate, EC 2.5.1.29
   Isopentenyldiphosphate + Farnesyldiphosphate => PPi + Geranylgeranyl diphosphate  (cytosol)

8. decaprenyl synthase, EC 2.5.1.91
   7 Isopentenyldiphosphate + Farnesyldiphosphate => 7 PPi + all trans Decaprenyl diphosphate  (cytosol)

9. di-trans,poly-cis-Decaprenyl-diphosphate:isopentenyl-diphosphate, EC 2.5.1.31
   7 Isopentenyldiphosphate + trans,trans,cis-Geranylgeranyl diphosphate => 7 PPi + Bactoprenyl diphosphate  (cytosol)

10. CTP: 2-C-Methyl-D-erythritol 4-phosphate cytidylyltransferase, EC 2.7.7.60
   CTP + 2-C-methyl-D-erythritol4-phosphate <=> PPi + 4--cytidine5-diphospho-2-C-methyl-D-erythritol  (cytosol)

11. ATP: 4-(Cytidine 5'-diphospho)-2-C-methyl-D-erythritol, EC 2.7.1.148
   ATP + 4--cytidine5-diphospho-2-C-methyl-D-erythritol <=> ADP + 2-phospho-4--cytidine5-diphospho-2-C-methyl-D-erythritol  (cytosol)

12. 2-Phospho-4-(cytidine 5'-diphospho)-2-C-methyl-D-erythritol, EC 4.6.1.12
   CMP + 2-C-methyl-D-erythritol2-4-cyclodiphosphate => 2-phospho-4--cytidine5-diphospho-2-C-methyl-D-erythritol  (cytosol)

13. 1-Deoxy-D-xylulose-5-phosphate isomeroreductase, EC 1.1.1.267
   NADP + 2-C-methyl-D-erythritol4-phosphate <=> NADPH + H+ + 1-deoxy-D-xylulose5-phosphate  (cytosol)

14. (E)-4-hydroxy-3-methylbut-2-en-1-yl-diphosphate:oxidized ferredoxinoxidoreductase (hydrating), EC 1.17.7.1
   2-C-methyl-D-erythritol2-4-cyclodiphosphate + 2 Reducedferredoxin <=> H2O + 1-Hydroxy-2-methyl-2-butenyl 4-diphosphate + 2 Oxidizedferredoxin  (cytosol)

15. isopentenyl-diphosphate:NAD(P)+ oxidoreductase, EC 1.17.1.2
   NADPH + H+ + 1-Hydroxy-2-methyl-2-butenyl 4-diphosphate => H2O + NADP + Isopentenyldiphosphate  (cytosol)

16. 1-hydroxy-2-methyl-2-(E)-butenyl 4-diphosphate reductase (dmpp), EC 1.17.1.2
   NADH + H+ + 1-Hydroxy-2-methyl-2-butenyl 4-diphosphate => H2O + NAD + DMAPP  (cytosol)